KBase model GCF_000512355.1: Reactions with no subsystem (part 2 of 2)
Organism: Legionella oakridgensis ATCC 33761 = DSM 21215
204 reactions and 144 genes.

reaction | equation | compartment | EC | gene rule | PMID
rxn05443_c0: 13-methyl-trans-tetra-dec-2-enoyl-ACP:NAD+ oxidoreductase (A-specific) | NADH + H+ + 13-methyl-trans-tetra-dec-2-enoyl-ACP -> NAD + 13-methyl-tetra-decanoyl-ACP | cytosol | 1.3.1.0 | LOA_RS03980 | -
rxn05404_c0: 13-methyl-tetra-decanoyl-ACP:malonyl-[acyl-carrier-protein] C-acyltransferase (decarboxylating) | Malonyl-acyl-carrierprotein- + 13-methyl-tetra-decanoyl-ACP -> CO2 + ACP + 15-methyl-3-oxo-hexa-decanoyl-ACP | cytosol | 2.3.1.0 | LOA_RS09335 and LOA_RS01905 and LOA_RS01910 and LOA_RS05030 and LOA_RS05055 | -
rxn05405_c0: 15-methyl-3-oxo-hexa-decanoyl-ACP:NADP+ oxidoreductase | NADPH + H+ + 15-methyl-3-oxo-hexa-decanoyl-ACP <-> NADP + 15-methyl-3-hydroxy-hexa-decanoyl-ACP | cytosol | 1.1.1.0 | LOA_RS11365 and LOA_RS06920 and LOA_RS05040 | -
rxn05406_c0: 15-methyl-3-hydroxy-hexa-decanoyl-ACP hydro-lyase | 15-methyl-3-hydroxy-hexa-decanoyl-ACP -> H2O + 15-methyl-trans-hexa-dec-2-enoyl-ACP | cytosol | 4.2.1.0 | - | -
rxn05407_c0: 15-methyl-trans-hexa-dec-2-enoyl-ACP:NADP+ oxidoreductase (A-specific) | NADPH + H+ + 15-methyl-trans-hexa-dec-2-enoyl-ACP -> NADP + 15-methyl-hexa-decanoyl-ACP | cytosol | 1.3.1.0 | LOA_RS01885 | -
rxn05454_c0: 15-methyl-hexa-decanoyl-ACP:[acyl-carrier-protein] transferase | CoA + 2 H+ + 15-methyl-hexa-decanoyl-ACP -> fa11coa + ACP | cytosol | 2.3.1.0 | - | -
rxn10205_c0: isoheptadecanoyl-glycerol-3-phosphate O-acyltransferase | Glycerol-3-phosphate + fa11coa -> CoA + 1-isoheptadecanoyl-sn-glycerol 3-phosphate | cytosol | 2.3.1.15 | LOA_RS05025 | -
rxn10214_c0: isoheptadecanoyl-1-acylglycerol-3-phosphate O-acyltransferase | fa11coa + 1-isoheptadecanoyl-sn-glycerol 3-phosphate -> CoA + H+ + 1,2-diisoheptadecanoyl-sn-glycerol 3-phosphate | cytosol | 2.3.1.51 | LOA_RS02465 | -
rxn10220_c0: isoheptadecanoyl-phosphatidate cytidylyltransferase | CTP + 1,2-diisoheptadecanoyl-sn-glycerol 3-phosphate <-> PPi + H+ + CDP-1,2-diisoheptadecanoylglycerol | cytosol | 2.7.7.41 | LOA_RS10495 | -
rxn10226_c0: isoheptadecanoyl-CDPdiacylglycerol-serine O-phosphatidyltransferase | L-Serine + CDP-1,2-diisoheptadecanoylglycerol -> CMP + 2 H+ + Diisoheptadecanoylphosphatidylserine | cytosol | 2.7.8.8 | LOA_RS03555 | -
rxn10232_c0: isoheptadecanoyl-phosphatidylserine decarboxylase | 2 H+ + Diisoheptadecanoylphosphatidylserine <-> CO2 + Diisoheptadecanoylphosphatidylethanolamine | cytosol | 4.1.1.65 | LOA_RS12540 | -
rxn10259_c0: isoheptadecanoyl-CDPdiacylglycerol:sn-glycerol-3-phosphate 3-phosphatidyltransferase | Glycerol-3-phosphate + CDP-1,2-diisoheptadecanoylglycerol <-> CMP + Diisoheptadecanoylphosphatidylglycerophosphate | cytosol | 2.7.8.5 | LOA_RS04070 | -
rxn10265_c0: isoheptadecanoyl-Phosphatidylglycerophosphate phosphohydrolase | H2O + Diisoheptadecanoylphosphatidylglycerophosphate -> Phosphate + H+ + Diisoheptadecanoylphosphatidylglycerol | cytosol | 3.1.3.27 | LOA_RS04580 | -
rxn10337_c0: isoheptadecanoyl-cardiolipin synthase | 2 Diisoheptadecanoylphosphatidylglycerol -> Glycerol + Isoheptadecanoylcardiolipin (B. subtilis) | cytosol | - | - | -
rxn05444_c0: 15-methyl-trans-hexa-dec-2-enoyl-ACP:NAD+ oxidoreductase (A-specific) | NADH + H+ + 15-methyl-trans-hexa-dec-2-enoyl-ACP -> NAD + 15-methyl-hexa-decanoyl-ACP | cytosol | 1.3.1.0 | LOA_RS03980 | -
rxn05403_c0: 13-methyl-trans-tetra-dec-2-enoyl-ACP:NADP+ oxidoreductase (A-specific) | NADPH + H+ + 13-methyl-trans-tetra-dec-2-enoyl-ACP -> NADP + 13-methyl-tetra-decanoyl-ACP | cytosol | 1.3.1.0 | LOA_RS01885 | -
rxn05399_c0: 11-methyl-trans-dodec-2-enoyl-ACP:NADP+ oxidoreductase (A-specific) | NADPH + H+ + 11-methyl-trans-dodec-2-enoyl-ACP -> NADP + 11-methyl-dodecanoyl-ACP | cytosol | 1.3.1.0 | LOA_RS01885 | -
rxn05395_c0: 9-methyl-trans-dec-2-enoyl-ACP:NADP+ oxidoreductase (A-specific) | NADPH + H+ + 9-methyl-trans-dec-2-enoyl-ACP -> NADP + 9-methyl-decanoyl-ACP | cytosol | 1.3.1.0 | LOA_RS01885 | -
rxn05391_c0: 7-methyl-trans-oct-2-enoyl-ACP:NADP+ oxidoreductase (A-specific) | NADPH + H+ + 7-methyl-trans-oct-2-enoyl-ACP -> NADP + 7-methyl-octanoyl-ACP | cytosol | 1.3.1.0 | LOA_RS01885 | -
rxn05439_c0: 5-methyl-trans-hex-2-enoyl-ACP:NAD+ oxidoreductase (A-specific) | NADH + H+ + 5-methyl-trans-hex-2-enoyl-ACP -> NAD + 5-methyl-hexanoyl-ACP | cytosol | 1.3.1.0 | LOA_RS03980 | -
rxn05426_c0: 12-methyl-3-oxo-tridecanoyl-ACP:NADP+ oxidoreductase | NADPH + H+ + 12-methyl-3-oxo-tridecanoyl-ACP <-> NADP + 12-methyl-3-hydroxy-tridecanoyl-ACP | cytosol | 1.1.1.0 | LOA_RS11365 and LOA_RS06920 and LOA_RS05040 | -
rxn10060_c0: NAD kinase (dTTP) | NAD + TTP <-> NADP + H+ + dTDP | cytosol | 2.7.1.23 | LOA_RS12390 | -
rxn12638_c0: methionyl aminopeptidase | H2O + gly-pro-L -> Glycine + L-Proline | cytosol | - | LOA_RS03815 or LOA_RS12310 or LOA_RS03795 | -
rxn02268_c0: (S)-2-methylbutanoyl-CoA:oxygen 2,3-oxidoreductase | O2 + 2 2-Methylbutyryl-CoA <-> 2 H2O + 2 Tiglyl-CoA | cytosol | 1.3.99.2 | LOA_RS01590 and LOA_RS07710 and LOA_RS05605 | -
rxn05248_c0: FACOAL150(anteiso) | ATP + CoA + fa4 -> PPi + AMP + fa4coa | cytosol | 6.2.1.3 | LOA_RS06925 | -
rxn10209_c0: anteisopentadecanoyl-glycerol-3-phosphate O-acyltransferase | Glycerol-3-phosphate + fa4coa -> CoA + 1-anteisopentadecanoyl-sn-glycerol 3-phosphate | cytosol | 2.3.1.15 | LOA_RS05025 | -
rxn10218_c0: anteisopentadecanoyl-1-acylglycerol-3-phosphate O-acyltransferase | fa4coa + 1-anteisopentadecanoyl-sn-glycerol 3-phosphate -> CoA + H+ + 1,2-dianteisopentadecanoyl-sn-glycerol 3-phosphate | cytosol | 2.3.1.51 | LOA_RS02465 | -
rxn10224_c0: anteisopentadecanoyl-phosphatidate cytidylyltransferase | CTP + 1,2-dianteisopentadecanoyl-sn-glycerol 3-phosphate <-> PPi + H+ + CDP-1,2-dianteisopentadecanoylglycerol | cytosol | 2.7.7.41 | LOA_RS10495 | -
rxn10230_c0: anteisopentadecanoyl-CDPdiacylglycerol-serine O-phosphatidyltransferase | L-Serine + CDP-1,2-dianteisopentadecanoylglycerol -> CMP + 2 H+ + Dianteisopentadecanoylphosphatidylserine | cytosol | 2.7.8.8 | LOA_RS03555 | -
rxn10236_c0: anteisopentadecanoyl-phosphatidylserine decarboxylase | 2 H+ + Dianteisopentadecanoylphosphatidylserine <-> CO2 + Dianteisopentadecanoylphosphatidylethanolamine | cytosol | 4.1.1.65 | LOA_RS12540 | -
rxn10263_c0: anteisopentadecanoyl-CDPdiacylglycerol:sn-glycerol-3-phosphate 3-phosphatidyltransferase | Glycerol-3-phosphate + CDP-1,2-dianteisopentadecanoylglycerol <-> CMP + Dianteisopentadecanoylphosphatidylglycerophosphate | cytosol | 2.7.8.5 | LOA_RS04070 | -
rxn10269_c0: anteisopentadecanoyl-Phosphatidylglycerophosphate phosphohydrolase | H2O + Dianteisopentadecanoylphosphatidylglycerophosphate -> Phosphate + H+ + Dianteisopentadecanoylphosphatidylglycerol | cytosol | 3.1.3.27 | LOA_RS04580 | -
rxn05420_c0: 8-methyl-trans-non-2-enoyl-ACP:NADP+ oxidoreductase (A-specific) | NADPH + H+ + 8-methyl-trans-non-2-enoyl-ACP -> NADP + 8-methyl-nonanoyl-ACP | cytosol | 1.3.1.0 | LOA_RS01885 | -
rxn05421_c0: 8-methyl-nonanoyl-ACP:malonyl-[acyl-carrier-protein] C-acyltransferase (decarboxylating) | Malonyl-acyl-carrierprotein- + 8-methyl-nonanoyl-ACP -> CO2 + ACP + 10-methyl-3-oxo-undecanoyl-ACP | cytosol | 2.3.1.0 | LOA_RS09335 and LOA_RS01905 and LOA_RS01910 and LOA_RS05030 and LOA_RS05055 | -
rxn05422_c0: 10-methyl-3-oxo-undecanoyl-ACP:NADP+ oxidoreductase | NADPH + H+ + 10-methyl-3-oxo-undecanoyl-ACP <-> NADP + 10-methyl-3-hydroxy-undecanoyl-ACP | cytosol | 1.1.1.0 | LOA_RS11365 and LOA_RS06920 and LOA_RS05040 | -
rxn05416_c0: 6-methyl-trans-hept-2-enoyl-ACP:NADP+ oxidoreductase (A-specific) | NADPH + H+ + 6-methyl-trans-hept-2-enoyl-ACP -> NADP + 6-methyl-heptanoyl-ACP | cytosol | 1.3.1.0 | LOA_RS01885 | -
rxn05417_c0: 6-methyl-heptanoyl-ACP:malonyl-[acyl-carrier-protein] C-acyltransferase (decarboxylating) | Malonyl-acyl-carrierprotein- + 6-methyl-heptanoyl-ACP -> CO2 + ACP + 8-methyl-3-oxo-nonanoyl-ACP | cytosol | 2.3.1.0 | LOA_RS09335 and LOA_RS01905 and LOA_RS01910 and LOA_RS05030 and LOA_RS05055 | -
rxn05418_c0: 8-methyl-3-oxo-nonanoyl-ACP:NADP+ oxidoreductase | NADPH + H+ + 8-methyl-3-oxo-nonanoyl-ACP <-> NADP + 8-methyl-3-hydroxy-nonanoyl-ACP | cytosol | 1.1.1.0 | LOA_RS11365 and LOA_RS06920 and LOA_RS05040 | -
rxn10213_c0: stearoyl-1-acylglycerol-3-phosphate O-acyltransferase | H+ + strcoa + 1-octadecanoyl-sn-glycerol 3-phosphate -> CoA + 1,2-dioctadecanoyl-sn-glycerol 3-phosphate | cytosol | 2.3.1.51 | LOA_RS02465 | -
rxn05450_c0: 14-methyl-trans-pentadec-2-enoyl-ACP:NAD+ oxidoreductase (A-specific) | NADH + H+ + 14-methyl-trans-pentadec-2-enoyl-ACP -> NAD + 14-methyl-pentadecanoyl-ACP | cytosol | 1.3.1.0 | LOA_RS03980 | -
rxn06673_c0: Acetyl-CoA:carbon-dioxide ligase (ADP-forming) | Acetyl-CoA + Carboxybiotin-carboxyl-carrier protein -> Malonyl-CoA + Holo-[carboxylase] | cytosol | 6.4.1.2 | LOA_RS04920 | -
rxn05448_c0: 10-methyl-trans-undec-2-enoyl-ACP:NAD+ oxidoreductase (A-specific) | NADH + H+ + 10-methyl-trans-undec-2-enoyl-ACP -> NAD + 10-methyl-undecanoyl-ACP | cytosol | 1.3.1.0 | LOA_RS03980 | -
rxn05446_c0: 6-methyl-trans-hept-2-enoyl-ACP:NAD+ oxidoreductase (A-specific) | NADH + H+ + 6-methyl-trans-hept-2-enoyl-ACP -> NAD + 6-methyl-heptanoyl-ACP | cytosol | 1.3.1.0 | LOA_RS03980 | -
rxn09562_c0: guanylate kinase (GMP:dATP) | H+ + dATP + GMP <-> GDP + dADP | cytosol | - | LOA_RS03880 | -
rxn13784_c0: RNA transcription | -> RNA transcription | cytosol | - | LOA_RS02160 and LOA_RS12130 and LOA_RS02055 and LOA_RS07495 and LOA_RS03430 and LOA_RS04215 and LOA_RS13215 and LOA_RS01865 | -
rxn00058_c0: Ferrocytochrome-c:oxygen oxidoreductase | O2 + 4 H+ + 4 Cytochrome c2+ <-> 2 H2O + 4 Cytochrome c3+ | cytosol | 1.7.2.1, 1.9.3.1 | LOA_RS12720 or LOA_RS12725 or LOA_RS12735 | -
rxn12643_c0: aminopeptidase | H2O + Ala-Leu -> L-Alanine + L-Leucine | cytosol | 3.4.13.18 | LOA_RS03815 or LOA_RS12310 or LOA_RS03795 | -
rxn05251_c0: FACOAL170(anteiso) | ATP + CoA + fa12 -> PPi + AMP + fa12coa | cytosol | 6.2.1.3 | LOA_RS06925 | -
rxn13782_c0: Protein biosynthesis | -> Protein biosynthesis | cytosol | - | LOA_RS01775 and LOA_RS01760 and LOA_RS11015 and LOA_RS01780 and LOA_RS04375 and LOA_RS02065 and LOA_RS09905 and LOA_RS09690 and LOA_RS01800 and LOA_RS05020 and LOA_RS06765 and LOA_RS12015 and LOA_RS10020 and LOA_RS07755 and LOA_RS04525 and LOA_RS02660 and LOA_RS01745 and LOA_RS01795 and LOA_RS01740 and LOA_RS03450 and LOA_RS01835 and LOA_RS10420 and LOA_RS08215 and LOA_RS13220 and LOA_RS01820 and LOA_RS01770 and LOA_RS07760 and LOA_RS07660 and LOA_RS01725 and LOA_RS01855 and LOA_RS01860 and LOA_RS05220 and LOA_RS01805 and LOA_RS02050 and LOA_RS01850 and LOA_RS12035 and LOA_RS01695 and LOA_RS04925 and LOA_RS01700 and LOA_RS13125 and LOA_RS03585 and LOA_RS12055 and LOA_RS04380 and LOA_RS06980 and LOA_RS04160 and LOA_RS12045 and LOA_RS01720 and LOA_RS01825 and LOA_RS12010 and LOA_RS09655 and LOA_RS01790 and LOA_RS08265 and LOA_RS01810 and LOA_RS03580 and LOA_RS10455 and LOA_RS01705 and LOA_RS06770 and LOA_RS01870 and LOA_RS01765 and LOA_RS12110 and LOA_RS01750 and LOA_RS01815 and LOA_RS01830 and LOA_RS12030 and LOA_RS12040 and LOA_RS01840 and LOA_RS03765 and LOA_RS06780 and LOA_RS10940 | -
rxn05463_c0: Octodecanoyl-ACP:NADP+ oxidoreductase (A-specific) | NADPH + H+ + trans-Octodec-2-enoyl-ACP -> NADP + Octodecanoyl-ACP | cytosol | 1.3.1.0 | LOA_RS01885 | -
rxn05412_c0: 4-methyl-trans-pent-2-enoyl-ACP:NADP+ oxidoreductase (A-specific) | NADPH + H+ + 4-methyl-trans-pent-2-enoyl-ACP -> NADP + 4-methyl-pentanoyl-ACP | cytosol | 1.3.1.0 | LOA_RS01885 | -
rxn05413_c0: 4-methyl-pentanoyl-ACP:malonyl-[acyl-carrier-protein] C-acyltransferase (decarboxylating) | Malonyl-acyl-carrierprotein- + 4-methyl-pentanoyl-ACP -> CO2 + ACP + 6-methyl-3-oxo-heptanoyl-ACP | cytosol | 2.3.1.0 | LOA_RS09335 and LOA_RS01905 and LOA_RS01910 and LOA_RS05030 and LOA_RS05055 | -
rxn05414_c0: 6-methyl-3-oxo-heptanoyl-ACP:NADP+ oxidoreductase | NADPH + H+ + 6-methyl-3-oxo-heptanoyl-ACP <-> NADP + 6-methyl-3-hydroxy-heptanoyl-ACP | cytosol | 1.1.1.0 | LOA_RS11365 and LOA_RS05040 and LOA_RS06920 | -
rxn05428_c0: 12-methyl-trans-tridec-2-enoyl-ACP:NADP+ oxidoreductase (A-specific) | NADPH + H+ + 12-methyl-trans-tridec-2-enoyl-ACP -> NADP + 12-methyl-tridecanoyl-ACP | cytosol | 1.3.1.0 | LOA_RS01885 | -
rxn05429_c0: 12-methyl-tridecanoyl-ACP:malonyl-[acyl-carrier-protein] C-acyltransferase (decarboxylating) | Malonyl-acyl-carrierprotein- + 12-methyl-tridecanoyl-ACP -> CO2 + ACP + 14-methyl-3-oxo-pentadecanoyl-ACP | cytosol | 2.3.1.0 | LOA_RS09335 and LOA_RS01905 and LOA_RS01910 and LOA_RS05030 and LOA_RS05055 | -
rxn05430_c0: 14-methyl-3-oxo-pentadecanoyl-ACP:NADP+ oxidoreductase | NADPH + H+ + 14-methyl-3-oxo-pentadecanoyl-ACP <-> NADP + 14-methyl-3-hydroxy-pentadecanoyl-ACP | cytosol | 1.1.1.0 | LOA_RS11365 and LOA_RS05040 and LOA_RS06920 | -
rxn05409_c0: 2-methylpropionyl-ACP:malonyl-[acyl-carrier-protein] C-acyltransferase (decarboxylating) | Malonyl-acyl-carrierprotein- + isobutyryl-ACP -> CO2 + ACP + 4-methyl-3-oxo-pentanoyl-ACP | cytosol | 2.3.1.0 | LOA_RS09335 and LOA_RS01905 and LOA_RS01910 and LOA_RS05030 and LOA_RS05055 | -
rxn05410_c0: 4-methyl-3-oxo-pentanoyl-ACP:NADP+ oxidoreductase | NADPH + H+ + 4-methyl-3-oxo-pentanoyl-ACP <-> NADP + 4-methyl-3-hydroxy-pentanoyl-ACP | cytosol | 1.1.1.0 | LOA_RS11365 and LOA_RS05040 and LOA_RS06920 | -
rxn10203_c0: myristoyl-glycerol-3-phosphate O-acyltransferase | Glycerol-3-phosphate + Myristoyl-CoA -> CoA + 1-tetradecanoyl-sn-glycerol 3-phosphate | cytosol | 2.3.1.15 | LOA_RS05025 | -
rxn10212_c0: myristoyl-1-acylglycerol-3-phosphate O-acyltransferase | H+ + Myristoyl-CoA + 1-tetradecanoyl-sn-glycerol 3-phosphate -> CoA + 1,2-ditetradecanoyl-sn-glycerol 3-phosphate | cytosol | 2.3.1.51 | LOA_RS02465 | -
rxn05460_c0: 3-Oxooctodecanoyl-ACP:malonyl-[acyl-carrier-protein] C-acyltransferase (decarboxylating) | hexadecanoyl-acp + Malonyl-acyl-carrierprotein- -> CO2 + ACP + 3-Oxooctodecanoyl-ACP | cytosol | 2.3.1.0 | LOA_RS09335 and LOA_RS01905 and LOA_RS01910 and LOA_RS05030 and LOA_RS05055 | -
rxn05461_c0: 3-Hydroxyoctodecanoyl-ACP:NADP+ oxidoreductase | NADPH + H+ + 3-Oxooctodecanoyl-ACP <-> NADP + 3-Hydroxyoctodecanoyl-ACP | cytosol | 1.1.1.0 | LOA_RS11365 and LOA_RS06920 and LOA_RS05040 | -
rxn04132_c0: rxn04132 | H2O + 5-Hydroxyisourate -> CO2 + H+ + (R)-Allantoin | cytosol | - | - | -
rxn00559_c0: D-mannose-6-phosphate aldose-ketose-isomerase | D-mannose-6-phosphate <-> D-fructose-6-phosphate | cytosol | 5.3.1.8 | LOA_RS13145 | -
rxn00558_c0: D-glucose-6-phosphate aldose-ketose-isomerase | D-glucose-6-phosphate <-> D-fructose-6-phosphate | cytosol | 5.3.1.9 | LOA_RS04895 | -
rxn05247_c0: FACOAL140(ISO) | ATP + CoA + fa1 -> PPi + AMP + fa1coa | cytosol | 6.2.1.3 | LOA_RS06925 | -
rxn10216_c0: isotetradecanoyl-1-acylglycerol-3-phosphate O-acyltransferase | fa1coa + 1-isotetradecanoyl-sn-glycerol 3-phosphate -> CoA + H+ + 1,2-diisotetradecanoyl-sn-glycerol 3-phosphate | cytosol | 2.3.1.51 | LOA_RS02465 | -
rxn10222_c0: isotetradecanoyl-phosphatidate cytidylyltransferase | CTP + 1,2-diisotetradecanoyl-sn-glycerol 3-phosphate <-> PPi + H+ + CDP-1,2-diisotetradecanoylglycerol | cytosol | 2.7.7.41 | LOA_RS10495 | -
rxn10228_c0: isotetradecanoyl-CDPdiacylglycerol-serine O-phosphatidyltransferase | L-Serine + CDP-1,2-diisotetradecanoylglycerol -> CMP + 2 H+ + Diisotetradecanoylphosphatidylserine | cytosol | 2.7.8.8 | LOA_RS03555 | -
rxn10234_c0: isotetradecanoyl-phosphatidylserine decarboxylase | 2 H+ + Diisotetradecanoylphosphatidylserine <-> CO2 + Diisotetradecanoylphosphatidylethanolamine | cytosol | 4.1.1.65 | LOA_RS12540 | -
rxn10261_c0: isotetradecanoyl-CDPdiacylglycerol:sn-glycerol-3-phosphate 3-phosphatidyltransferase | Glycerol-3-phosphate + CDP-1,2-diisotetradecanoylglycerol <-> CMP + Diisotetradecanoylphosphatidylglycerophosphate | cytosol | 2.7.8.5 | LOA_RS04070 | -
rxn10267_c0: isotetradecanoyl-Phosphatidylglycerophosphate phosphohydrolase | H2O + Diisotetradecanoylphosphatidylglycerophosphate -> Phosphate + H+ + Diisotetradecanoylphosphatidylglycerol | cytosol | 3.1.3.27 | LOA_RS04580 | -
rxn10207_c0: isotetradecanoyl-glycerol-3-phosphate O-acyltransferase | Glycerol-3-phosphate + fa1coa -> CoA + 1-isotetradecanoyl-sn-glycerol 3-phosphate | cytosol | 2.3.1.15 | LOA_RS05025 | -
rxn12206_c0: malonate carboxy-lyase (biotin-independent/biotin-dependent) | H+ + Malonate -> CO2 + Acetate | cytosol | 4.1.1.88, 4.1.1.89 | LOA_RS09175 and LOA_RS09170 | -
rxn05445_c0: 4-methyl-trans-pent-2-enoyl-ACP:NAD+ oxidoreductase (A-specific) | NADH + H+ + 4-methyl-trans-pent-2-enoyl-ACP -> NAD + 4-methyl-pentanoyl-ACP | cytosol | 1.3.1.0 | LOA_RS03980 | -
rxn05449_c0: 12-methyl-trans-tridec-2-enoyl-ACP:NAD+ oxidoreductase (A-specific) | NADH + H+ + 12-methyl-trans-tridec-2-enoyl-ACP -> NAD + 12-methyl-tridecanoyl-ACP | cytosol | 1.3.1.0 | LOA_RS03980 | -
rxn10202_c0: glycerol-3-phosphate: acyl-coa acyltransferase (16:0) | H+ + Glycerol-3-phosphate + Palmitoyl-CoA -> CoA + 1-hexadecanoyl-sn-glycerol 3-phosphate | cytosol | 2.3.1.15 | LOA_RS05025 | -
rxn10211_c0: palmitoyl-1-acylglycerol-3-phosphate O-acyltransferase | Palmitoyl-CoA + 1-hexadecanoyl-sn-glycerol 3-phosphate -> CoA + 1,2-dihexadecanoyl-sn-glycerol 3-phosphate | cytosol | 2.3.1.51 | LOA_RS02465 | -
rxn05252_c0: FACOAL170(ISO) | ATP + CoA + fa11 -> PPi + AMP + fa11coa | cytosol | 6.2.1.3 | LOA_RS06925 | -
rxn05249_c0: FACOAL150(ISO) | ATP + CoA + fa3 -> PPi + AMP + fa3coa | cytosol | 6.2.1.3 | LOA_RS06925 | -
rxn10208_c0: isopentadecanoyl-glycerol-3-phosphate O-acyltransferase | Glycerol-3-phosphate + fa3coa -> CoA + 1-isopentadecanoyl-sn-glycerol 3-phosphate | cytosol | 2.3.1.15 | LOA_RS05025 | -
rxn10217_c0: isopentadecanoyl-1-acylglycerol-3-phosphate O-acyltransferase | fa3coa + 1-isopentadecanoyl-sn-glycerol 3-phosphate -> CoA + H+ + 1,2-diisopentadecanoyl-sn-glycerol 3-phosphate | cytosol | 2.3.1.51 | LOA_RS02465 | -
rxn10223_c0: isopentadecanoyl-phosphatidate cytidylyltransferase | CTP + 1,2-diisopentadecanoyl-sn-glycerol 3-phosphate <-> PPi + H+ + CDP-1,2-diisopentadecanoylglycerol | cytosol | 2.7.7.41 | LOA_RS10495 | -
rxn10262_c0: isopentadecanoyl-CDPdiacylglycerol:sn-glycerol-3-phosphate 3-phosphatidyltransferase | Glycerol-3-phosphate + CDP-1,2-diisopentadecanoylglycerol <-> CMP + Diisopentadecanoylphosphatidylglycerophosphate | cytosol | 2.7.8.5 | LOA_RS04070 | -
rxn10268_c0: isopentadecanoyl-Phosphatidylglycerophosphate phosphohydrolase | H2O + Diisopentadecanoylphosphatidylglycerophosphate -> Phosphate + H+ + Diisopentadecanoylphosphatidylglycerol | cytosol | 3.1.3.27 | LOA_RS04580 | -
rxn10229_c0: isopentadecanoyl-CDPdiacylglycerol-serine O-phosphatidyltransferase | L-Serine + CDP-1,2-diisopentadecanoylglycerol -> CMP + 2 H+ + Diisopentadecanoylphosphatidylserine | cytosol | 2.7.8.8 | LOA_RS03555 | -
rxn10235_c0: isopentadecanoyl-phosphatidylserine decarboxylase | 2 H+ + Diisopentadecanoylphosphatidylserine <-> CO2 + Diisopentadecanoylphosphatidylethanolamine | cytosol | 4.1.1.65 | LOA_RS12540 | -
rxn01241_c0: Dihydrolipoamide:NAD+ oxidoreductase | NAD + Dihydrolipoamide <-> NADH + H+ + Lipoamide | cytosol | 1.8.1.4 | LOA_RS11240 | -
rxn05447_c0: 8-methyl-trans-non-2-enoyl-ACP:NAD+ oxidoreductase (A-specific) | NADH + H+ + 8-methyl-trans-non-2-enoyl-ACP -> NAD + 8-methyl-nonanoyl-ACP | cytosol | 1.3.1.0 | LOA_RS03980 | -
rxn04133_c0: rxn04133 | H2O + 5-Hydroxyisourate -> CO2 + H+ + Allantoin | cytosol | - | - | -
rxn00231_c0: Acetamide amidohydrolase | H2O + Acetamide -> NH3 + Acetate | cytosol | 3.5.1.4 | LOA_RS09945 | -
rxn06526_c0: protein-dithiol:NADP+ oxidoreductase | NADP + Protein dithiol <-> NADPH + H+ + Protein disulfide | cytosol | 1.8.1.8 | LOA_RS11310 and LOA_RS04610 | -
rxn05464_c0: trans-Octodec-2-enoyl-ACP:NAD+ oxidoreductase (A-specific) | NADH + H+ + trans-Octodec-2-enoyl-ACP -> NAD + Octodecanoyl-ACP | cytosol | 1.3.1.0 | LOA_RS03980 | -
rxn12225_c0: 2-octaprenylphenol hydroxylase | O2 + 2 2-Octaprenylphenol -> 2 2-Octaprenyl-6-hydroxyphenol | cytosol | - | - | -
rxn12224_c0: 2-octaprenyl-6-methoxyphenol hydroxylase | O2 + 2-Octaprenyl-6-methoxyphenol -> H2O + 2-Octaprenyl-6-methoxy-1,4-benzoquinone | cytosol | - | - | -
rxn09997_c0: 4-amino-5-hydroxymethyl-2-methylpyrimidine synthetase | H2O + AIR -> 0.5 O2 + Phosphate + H+ + Glycolaldehyde + Toxopyrimidine | cytosol | - | - | -
rxn10336_c0: stearoyl-cardiolipin synthase | 2 Phosphatidylglycerol dioctadecanoyl -> Glycerol + Stearoylcardiolipin (B. subtilis) | cytosol | - | - | -
rxn00877_c0: 2-Methylpropanoyl-CoA CoA-carbonylmutase | Butyryl-CoA -> Isobutyryl-CoA | cytosol | 5.4.99.13 | - | -
rxn01923_c0: 2-Methylpropanoyl-CoA:oxygen 2,3-oxidoreductase | O2 + 2 Isobutyryl-CoA -> 2 H2O + 2 Methacrylyl-CoA | cytosol | 1.3.99.2 | LOA_RS01590 and LOA_RS07710 and LOA_RS05605 | -
rxn12239_c0: 4-hydroxy-benzyl-alcohol dehydrogenase | NAD + 4-Hydroxy-benzylalcohol -> NADH + H+ + p-Hydroxybenzaldehyde | cytosol | - | - | -
rxn05229_c0: NCAIR synthetase and NCAIR mutase | ATP + H2CO3 + AIR -> ADP + Phosphate + H+ + 5'-Phosphoribosyl-4-carboxy-5-aminoimidazole | cytosol | - | - | -
rxn04675_c0: menaquinone biosynthesis protein-related | 2-Oxoglutarate + H+ + Isochorismate -> CO2 + Pyruvate + SHCHC | cytosol | 2.5.1.64, 4.1.1.71, 4.1.3.- | - | -
rxn07438_c0: peptide-methionine:thioredoxin-disulfide S-oxidoreductase | H2O + trdox + Peptide-L-methionine <-> trdrd + Peptide-L-methionine (R)-S-oxide | cytosol | 1.8.4.12 | LOA_RS12610 and LOA_RS11545 | -
rxn09296_c0: hydrogen peroxide reductase (thioredoxin) | H2O2 + trdrd -> 2 H2O + trdox | cytosol | 1.11.1.- | LOA_RS04835 and LOA_RS12580 and LOA_RS08075 | -
rxn13085_c0: Spermidine synthase | S-Adenosyl-L-methionine + Putrescine -> CO2 + 5-Methylthioadenosine + Spermidine | cytosol | - | - | -
rxn00125_c0: S-Adenosyl-L-methionine hydrolase | H+ + 5-Methylthioadenosine + L-Homoserine -> H2O + S-Adenosyl-L-methionine | cytosol | 3.3.1.2 | - | -